Cardiolipin Biosynthesis CL(18:0/18:1(11Z)/18:2(9Z,12Z)/18:3(6Z,9Z,12Z)) (SMP0084532, PW085550)

Organism: Caenorhabditis elegans
Category: Metabolite Pathway / Metabolic

Summary
Cardiolipin (CL) is an important component of the inner mitochondrial membrane where it constitutes about 20% of the total lipid composition. It is essential for the optimal function of numerous enzymes that are involved in mitochondrial energy metabolism (Wikipedia). Cardiolipin biosynthesis occurs mainly in the mitochondria, but there also exists an alternative synthesis route for CDP-diacylglycerol that takes place in the endoplasmic reticulum. This second route may supplement this pathway. All membrane-localized enzymes are coloured dark green in the image. First, dihydroxyacetone phosphate (or glycerone phosphate) from glycolysis is used by the cytosolic enzyme glycerol-3-phosphate dehydrogenase [NAD(+)] to synthesize sn-glycerol 3-phosphate. Second, the mitochondrial outer membrane enzyme glycerol-3-phosphate acyltransferase esterifies an acyl-group to the sn-1 position of sn-glycerol 3-phosphate to form 1-acyl-sn-glycerol 3-phosphate (lysophosphatidic acid or LPA). Third, the enzyme 1-acyl-sn-glycerol-3-phosphate acyltransferase converts LPA into phosphatidic acid (PA or 1,2-diacyl-sn-glycerol 3-phosphate) by esterifying an acyl-group to the sn-2 position of the glycerol backbone. PA is then transferred to the inner mitochondrial membrane to continue cardiolipin synthesis. Fourth, magnesium-dependent phosphatidate cytidylyltransferase catalyzes the conversion of PA into CDP-diacylglycerol. Fifth, CDP-diacylglycerol--glycerol-3-phosphate 3-phosphatidyltransferase synthesizes phosphatidylglycerophosphate (PGP). Sixth, phosphatidylglycerophosphatase and protein-tyrosine phosphatase dephosphorylates PGP to form phosphatidylglycerol (PG). Last, cardiolipin synthase catalyzes the synthesis of cardiolipin by transferring a phosphatidyl group from a second CDP-diacylglycerol to PG.

Reactions
1. NADH + Dihydroxyacetone phosphate + Hydrogen Ion => NAD + Glycerol 3-phosphate; catalysed by Glycerol-3-phosphate dehydrogenase [NAD(+)], cytoplasmic (gpdh-2)
2. Stearoyl-CoA + Glycerol 3-phosphate => Coenzyme A + LPA(18:0/0:0); catalysed by Probable glycerol-3-phosphate acyltransferase, mitochondrial (acl-6)
3. LPA(18:0/0:0) + cis-Vaccenoyl-CoA => Coenzyme A + PA(18:0/18:1(11Z)); catalysed by Putative 1-acyl-sn-glycerol-3-phosphate acyltransferase acl-1 (acl-1)
4. Transport: PA(18:0/18:1(11Z)) [Mitochondrial Outer Membrane] => PA(18:0/18:1(11Z)) [Mitochondrial Inner Membrane]
5. Cytidine triphosphate + PA(18:0/18:1(11Z)) => CDP-DG(18:0/18:1(11Z)) + Pyrophosphate; catalysed by Phosphatidate cytidylyltransferase (cdgs-1); EC 2.7.7.41
6. CDP-DG(18:0/18:1(11Z)) + Glycerol 3-phosphate => Cytidine monophosphate + PGP(18:0/18:1(11Z)); catalysed by CDP-diacylglycerol--glycerol-3-phosphate 3-phosphatidyltransferase (pgs-1); EC 2.7.8.5
7. Water + PGP(18:0/18:1(11Z)) => PG(18:0/18:1(11Z)) + Phosphate; catalysed by Uncharacterized protein (F13D11.3)
8. CDP-DG(18:2(9Z,12Z)/18:3(6Z,9Z,12Z)) + PG(18:0/18:1(11Z)) => Cytidine monophosphate + CL(18:0/18:1(11Z)/18:2(9Z,12Z)/18:3(6Z,9Z,12Z)); catalysed by Probable cardiolipin synthase (CMP-forming) (crls-1)

Linked pathways
Glycolysis via Dihydroxyacetone phosphate

Proteins
Probable glycerol-3-phosphate dehydrogenase 2 (gpdh-2, P34517); Probable cardiolipin synthase (CMP-forming) (crls-1, O01916); Uncharacterized protein (F13D11.3, Q19388); CDP-diacylglycerol--glycerol-3-phosphate 3-phosphatidyltransferase (pgs-1, Q9BL79); Phosphatidate cytidylyltransferase (cdgs-1, P53439); Putative 1-acyl-sn-glycerol-3-phosphate acyltransferase acl-1 (acl-1, Q93841); Probable glycerol-3-phosphate acyltransferase, mitochondrial (acl-6, Q22949)

Metabolites
CDP-DG(18:0/18:1(11Z)); CDP-DG(18:2(9Z,12Z)/18:3(6Z,9Z,12Z)); CL(18:0/18:1(11Z)/18:2(9Z,12Z)/18:3(6Z,9Z,12Z)); Coenzyme A; Cytidine monophosphate; Cytidine triphosphate; Dihydroxyacetone phosphate; Glycerol 3-phosphate; Hydrogen Ion; LPA(18:0/0:0); NAD; NADH; PA(18:0/18:1(11Z)); PG(18:0/18:1(11Z)); PGP(18:0/18:1(11Z)); Phosphate; Pyrophosphate; Stearoyl-CoA; Water; cis-Vaccenoyl-CoA

References
PMID 22409430, PMID 28978773, PMID 26121959, PMID 7906398, PMID 9851916, PMID 24449268